AGORA2 Shigella sonnei 3233 85: Lysine metabolism
Organism: Shigella sonnei 3233 85
10 reactions and 12 genes.

1. 4-hydroxy-tetrahydrodipicolinate synthase (4HTHDS)
   L-Aspartate 4-semialdehyde + Pyruvate <-> 4-hydroxy-tetrahydrodipicolinate + Water + proton  (cytosol)
   Genes: 766163.3.2945.peg

2. 4-hydroxy-tetrahydrodipicolinate reductase (4HTHDR)
   4-hydroxy-tetrahydrodipicolinate + proton + Nicotinamide adenine dinucleotide - reduced <-> Water + Nicotinamide adenine dinucleotide + 2,3,4,5-Tetrahydrodipicolinate  (cytosol)
   Genes: 766163.3.24.peg

3. tetrahydrodipicolinate succinylase (THDPS), EC 2.3.1.117
   Water + Succinyl-CoA + 2,3,4,5-Tetrahydrodipicolinate -> Coenzyme A + N-Succinyl-2-L-amino-6-oxoheptanedioate  (cytosol)
   Genes: 766163.3.169.peg
   MetaNetX MNXR5036

4. succinyldiaminopimelate transaminase (SDPTA), EC 2.6.1.17
   2-Oxoglutarate + N-Succinyl-LL-2,6-diaminoheptanedioate <-> L-glutamate + N-Succinyl-2-L-amino-6-oxoheptanedioate  (cytosol)
   Genes: 766163.3.3875_8.peg
   MetaNetX MNXR32377

5. N-acetyl-L,L-diaminopimelate deacetylase (DAPDA), EC 3.5.1.47
   Water + N6-Acetyl-LL-2,6-diaminoheptanedioate <-> LL-2,6-Diaminoheptanedioate + Acetate  (cytosol)
   Genes: 766163.3.4418_17.peg
   MetaNetX MNXR6536

6. diaminopimelate epimerase (DAPE), EC 5.1.1.7
   LL-2,6-Diaminoheptanedioate <-> meso-2,6-Diaminoheptanedioate  (cytosol)
   Genes: BD79_RS03005
   MetaNetX MNXR1432

7. diaminopimelate decarboxylase (DAPDC), EC 4.1.1.20
   meso-2,6-Diaminoheptanedioate + proton -> Carbon dioxide + L-lysine  (cytosol)
   Genes: 766163.3.2514_21.peg or 766163.3.4437_22.peg
   MetaNetX MNXR1430

8. Lysine 2,3-aminomutase (EC 5.4.3.2) (LYSAM)
   L-lysine <-> (3S)-3,6-Diaminohexanoate  (cytosol)
   Genes: BD79_RS01435
   MetaNetX MNXR3345

9. lysine decarboxylase (LYSDC), EC 4.1.1.18
   proton + L-lysine -> 1,5-Diaminopentane + Carbon dioxide  (cytosol)
   Genes: BD79_RS01550 or BD79_RS21270
   MetaNetX MNXR3346

10. succinyl-diaminopimelate desuccinylase (SDPDS), EC 3.5.1.18
   Water + N-Succinyl-LL-2,6-diaminoheptanedioate -> LL-2,6-Diaminoheptanedioate + Succinate  (cytosol)
   Genes: 766163.3.2938.peg
   MetaNetX MNXR4792

Genes: 766163.3.24.peg, 766163.3.2945.peg, 766163.3.4418_17.peg, 766163.3.2514_21.peg, 766163.3.4437_22.peg, BD79_RS03005, BD79_RS01435, BD79_RS01550, BD79_RS21270, 766163.3.2938.peg, 766163.3.3875_8.peg, 766163.3.169.peg